AGORA2 Staphylococcus aureus B40723: Squalene and cholesterol synthesis
Organism: Staphylococcus aureus B40723
5 reactions and 5 genes.

1. Hydroxymethylglutaryl CoA synthase (HMGCOAS), EC 2.3.3.10
   CoA + H+ + Hydroxymethylglutaryl-CoA <=> Acetoacetyl-CoA + Acetyl-CoA + H2O  (cytosol)
   Genes: U1G_RS09360

2. Mevalonate Kinase (ATP) Cytosol (MEVK1c)
   ATP + (R)-mevalonate => (R)-5-phosphonatomevalonate(3-) + ADP + H+  (cytosol)
   Genes: U1G_RS11235

3. Phosphomevalonate Kinase, Cytosol (PMEVKc)
   (R)-5-phosphonatomevalonate(3-) + ATP => (R)-5-Diphosphomevalonate + ADP  (cytosol)
   Genes: U1G_RS11245

4. Diphosphomevalonate Decarboxylase, Cytosol (DPMVDc)
   (R)-5-Diphosphomevalonate + ATP => ADP + CO2 + Isopentenyl diphosphate + phosphate  (cytosol)
   Genes: U1G_RS11240

5. Isopentenyl-Diphosphate D-Isomerase (IPDDI), EC 5.3.3.2
   Isopentenyl diphosphate <=> Dimethylallyl diphosphate  (cytosol)
   Genes: U1G_RS08380